One subsystem of Path2Models BMID000000142216, a genome-scale metabolic model of Streptomyces davawensis JCM 4913: 20 reactions and 34 genes.
The model assigns no subsystems; reactions are grouped by the KEGG pathway of their KEGG reaction, so a group may be only a fragment of its pathway. Arrows are two-way because the pipeline did not curate directions.

- CoA + acetoacetyl-CoA(4-) ⇌ 2 acetyl-CoA(4-) in the intracellular. Acetyl-CoA:acetyl-CoA C-acetyltransferase (EC 2.3.1.16, 2.3.1.9), encoded by BN159_1372 or BN159_1690 or BN159_3016 or BN159_5199 or BN159_6032 or BN159_6433 or BN159_8183.
- H(+) + malonyl-CoA(5-) + ADP + phosphate ⇌ acetyl-CoA(4-) + ATP + bicarbonate in the intracellular. Acetyl-CoA:carbon-dioxide ligase (ADP-forming) (EC 6.4.1.2), encoded by BN159_5887 or BN159_3476 or BN159_5501.
- H(+) + (S)-methylmalonyl-CoA(5-) + ADP + phosphate ⇌ ATP + bicarbonate + propionyl-CoA(4-) in the intracellular. Propanoyl-CoA:carbon-dioxide ligase (ADP-forming) (EC 6.4.1.3), encoded by BN159_3471 or BN159_4948.
- CoA + NAD(+) + (S)-methylmalonate semialdehyde ⇌ NADH(2-) + CO(2) + propionyl-CoA(4-) in the intracellular. (S)-Methylmalonate semialdehyde:NAD+ oxidoreductase (CoA-propanoylating) (EC 1.2.1.27), encoded by BN159_5565.
- CoA + 3-oxopropanoate + NAD(+) ⇌ NADH(2-) + CO(2) + acetyl-CoA(4-) in the intracellular. 3-Oxopropanoate:NAD+ oxidoreductase (decarboxylating, CoA-acetylating) (EC 1.2.1.-, 1.2.1.18, 1.2.1.27), encoded by BN159_5565.
- CO(2) + acetyl-CoA(4-) + NADPH ⇌ CoA + 3-oxopropanoate + NADP(+) in the intracellular. 3-Oxopropanoate:NADP+ oxidoreductase (decarboxylating, CoA-acetylating) (EC 1.2.1.-, 1.2.1.18), encoded by BN159_5565.
- 3-oxopropanoate + L-glutamate ⇌ beta-alanine zwitterion + 2-oxoglutarate in the intracellular. beta-alanine:2-oxoglutarate aminotransferase (EC 2.6.1.19, 2.6.1.55), encoded by BN159_4187 or BN159_1996.
- 3-oxopropanoate + L-alanine zwitterion ⇌ beta-alanine zwitterion + pyruvate in the intracellular. L-Alanine:3-oxopropanoate aminotransferase (EC 2.6.1.18), encoded by BN159_1996 or BN159_4187.
- H(+) + malonyl-CoA(5-) + NADPH ⇌ CoA + 3-oxopropanoate + NADP(+) in the intracellular. 3-oxopropanoate:NADP+ oxidoreductase (CoA-malonylating) (EC 1.2.1.-, 1.2.1.18, 1.2.1.75), encoded by BN159_5565.
- H(+) + NADH(2-) + (R)-methylmalonyl-CoA(5-) ⇌ CoA + NAD(+) + (S)-methylmalonate semialdehyde in the intracellular. 3-Oxopropanoate:NAD+ oxidoreductase (decarboxylating, CoA-acetylating) (EC 1.2.1.18), encoded by BN159_5565.
- CoA + propanoyl phosphate ⇌ propionyl-CoA(4-) + phosphate in the intracellular. propanoyl-CoA:phosphate propanoyltransferase (EC 2.3.1.8, 2.3.1.n10), encoded by BN159_2985.
- formate + propionyl-CoA(4-) ⇌ CoA + 2-oxobutanoate in the intracellular. propanoyl-CoA:formate C-propanoyltransferase (EC 2.3.1.54), encoded by BN159_5075.
- H(+) + AMP + propionyl-CoA(4-) ⇌ CoA + propanoyl-AMP(1-) in the intracellular. Propionyladenylate:CoA propionyltransferase (EC 6.2.1.1, 6.2.1.17), encoded by BN159_1371 or BN159_2117 or BN159_4133.
- H(+) + ATP + propionate ⇌ diphosphate(3-) + propanoyl-AMP(1-) in the intracellular. ATP:propanoate adenylyltransferase (EC 2.8.3.1, 6.2.1.1, 6.2.1.17), encoded by BN159_1371 or BN159_2117 or BN159_4133.
- H2O + acryloyl-CoA(4-) ⇌ 3-hydroxypropanoyl-CoA(4-) in the intracellular. 3-Hydroxypropionyl-CoA hydro-lyase (EC 4.2.1.116, 4.2.1.17), encoded by BN159_1500 or BN159_1689 or BN159_4951 or BN159_6438 or BN159_8180.
- ATP + propionate ⇌ propanoyl phosphate + ADP in the intracellular. ATP:propanoate phosphotransferase (EC 2.7.2.1, 2.7.2.15), encoded by BN159_2986.
- ADP + phosphate + succinyl-CoA(5-) ⇌ CoA + succinate(2-) + ATP in the intracellular. Succinate:CoA ligase (ADP-forming) (EC 6.2.1.4, 6.2.1.5), encoded by BN159_1844 or BN159_1845 or BN159_3605 or BN159_3606.
- H(+) + CoA + succinate(2-) + GTP ⇌ GDP(2-) + phosphate + succinyl-CoA(5-) in the intracellular. Succinate:CoA ligase (GDP-forming) (EC 6.2.1.4), encoded by BN159_1844 or BN159_1845 or BN159_3605 or BN159_3606.
- succinyl-CoA(5-) ⇌ (R)-methylmalonyl-CoA(5-) in the intracellular. (R)-Methylmalonyl-CoA CoA-carbonylmutase (EC 5.4.99.2), encoded by BN159_2993 or BN159_3530 or BN159_3615.
- (R)-methylmalonyl-CoA(5-) ⇌ (S)-methylmalonyl-CoA(5-) in the intracellular. Methylmalonyl-CoA epimerase (EC 5.1.99.1), encoded by BN159_3017.

Subsystem: Propanoate metabolism